EMBL GEMs Prevotella bivia DSM 20514: Membrane Metabolism
Organism: Prevotella bivia DSM 20514
9 reactions.
The model file names no subsystems; reactions are grouped by the subsystem or pathway that their identifiers have in BiGG, VMH, KEGG or MetaCyc, so a group may be only a fragment of its pathway.

- 3 H+ + (S)-Methylmalonyl-CoA + 2 NADPH + Arachidic acid -> CO2 + CoA + H2O + 2 NADP+ + Methyl behenic acid in the cytosol. FASm220, no gene assigned.
- 3 H+ + (S)-Methylmalonyl-CoA + 2 NADPH + Methyl behenic acid -> CO2 + CoA + H2O + 2 NADP+ + Dimethyl lignoceric acid in the cytosol. FASm240, no gene assigned.
- 3 H+ + (S)-Methylmalonyl-CoA + 2 NADPH + Dimethyl lignoceric acid -> CO2 + CoA + H2O + 2 NADP+ + Tri-methyl hexacosanoate in the cytosol. FASm260, no gene assigned.
- 3 H+ + (S)-Methylmalonyl-CoA + 2 NADPH + Tri-methyl hexacosanoate -> CO2 + CoA + H2O + 2 NADP+ + Tetra-methyl octacosanoate in the cytosol. FASm280, no gene assigned.
- 2 H+ + 2 Tetra-methyl octacosanoate + Phthiocerol A -> 2 H2O + Phthiocerol dimycocerosate A (Mtb) in the cytosol. PDIMAS, no gene assigned.
- 14 H+ + 2 Malonyl-CoA + 2 (S)-Methylmalonyl-CoA + 10 NADPH + Eicosanoyl-ACP (n-C20:0) -> 2 CO2 + 4 CoA + 5 H2O + 10 NADP+ + Phthiocerol precursor bound ACP in the cytosol. PREPTHS, no gene assigned.
- H2O + Phthiocerol precursor bound ACP -> Acyl carrier protein + H+ + Phthiocerol precursor in the cytosol. PREPHACPH, no gene assigned.
- H+ + Phthiocerol precursor -> CO2 + Phthiodolone in the cytosol. PHTHDLS, no gene assigned.
- S-Adenosyl-L-methionine + NADPH + Phthiodolone -> S-Adenosyl-L-homocysteine + NADP+ + Phthiocerol A in the cytosol. PHTHS, no gene assigned.